One subsystem of SRR9205626.asm1 (Gibbons-Lab/2021_microbiome_course_data), a genome-scale metabolic model of an organism or community that the file does not name: 8 reactions and 10 genes.
The model file names no subsystems; reactions are grouped by the subsystem or pathway that their identifiers have in BiGG, VMH, KEGG or MetaCyc, so a group may be only a fragment of its pathway.

- 3-Hydroxypropanal + H+ + NADH <=> 1,3-Propanediol + NAD+ in the cytosol. 1,3-propanediol dehydrogenase (EC 1.1.1.202), encoded by k141_16_281. Rhea 23188, 23189; KEGG R03119; MetaNetX MNXR94691.
- FAD + Glycerol 3-phosphate <=> Dihydroxyacetone phosphate + FADH2 in the cytosol. Glycerol-3-phosphate dehydrogenase (FAD) (EC 1.1.5.3, 1.1.99.5), encoded by k141_16_179. Rhea 31283, 31284; KEGG R00848; MetaNetX MNXR99875.
- Butanoyl-CoA <=> Isobutyryl-CoA in the cytosol. Isobutyryl-CoA mutase (EC 5.4.99.13), encoded by k141_36_166. Rhea 13141, 13142; KEGG R01181; MetaNetX MNXR100777.
- Myo-Inositol + NAD+ => 2-Inosose + H+ + NADH in the cytosol. Inositol 2-dehydrogenase (EC 1.1.1.18), encoded by k141_10_265. Rhea 16949, 16950; KEGG R01183; MetaNetX MNXR100842.
- Acetoacetate + Succinyl-CoA <=> Acetoacetyl-CoA + Succinate in the cytosol. 3-oxoacid CoA-transferase (Succinyl-CoA: acetoacetate) (EC 2.8.3.5), encoded by k141_74_94. Rhea 25480, 25481; KEGG R00410; MetaNetX MNXR102148.
- 2 H+ [periplasm] + Menaquinone 8 [cytosol] + Succinate [cytosol] => Fumarate [cytosol] + 2 H+ [cytosol] + Menaquinol 8 [cytosol]. Fumarate reductase / succinate dehydrogenase (irreversible) (periplasmic, membrane potential dissipating), encoded by k141_78_24 or (k141_10_177 and k141_10_178 and k141_10_179). MetaNetX MNXR99638.
- ATP + Phosphate + Pyruvate => AMP + H+ + Phosphoenolpyruvate + Diphosphate in the cytosol. Pyruvate,phosphate dikinase. (EC 2.7.9.1), encoded by k141_51_255. Rhea 10756, 10757; KEGG R00206; MetaNetX MNXR103107.
- Vinylacetyl-CoA <=> Crotonoyl-CoA in the cytosol. Vinylacetyl-CoA Delta-isomerase (EC 5.3.3.3), no gene assigned. Rhea 10572, 10573; KEGG R03031; MetaNetX MNXR105181.

Subsystem: Central Metabolism